Phenylalanine, tyrosine and tryptophan biosynthesis in Roseicyclus elongatus DSM 19469
Subsystem of KBase model GCF_000590925.1, a genome-scale metabolic model of Roseicyclus elongatus DSM 19469. It holds 18 reactions and 15 genes.
The model file names no subsystems; reactions are grouped by the subsystem or pathway that their identifiers have in BiGG, VMH, KEGG or MetaCyc, so a group may be only a fragment of its pathway.

reaction | equation | compartment | EC | gene rule | PMID
ATP:shikimate 3-phosphotransferase | ATP + Shikimate <-> ADP + H+ + 3-phosphoshikimate | cytosol | 2.7.1.71 | ROSELON_RS12475 | -
Phosphoenolpyruvate:3-phosphoshikimate 5-O-(1-carboxyvinyl)-transferase | Phosphoenolpyruvate + 3-phosphoshikimate <-> Phosphate + 5-O--1-Carboxyvinyl-3-phosphoshikimate | cytosol | 2.5.1.19 | ROSELON_RS07755 | -
5-O-(1-Carboxyvinyl)-3-phosphoshikimate phosphate-lyase (chorismate-forming) | 5-O--1-Carboxyvinyl-3-phosphoshikimate -> Phosphate + Chorismate | cytosol | 4.2.3.5 | ROSELON_RS04235 | -
Chorismate pyruvate-lyase (amino-accepting) | L-Glutamine + Chorismate -> Pyruvate + L-Glutamate + H+ + Anthranilate | cytosol | 4.1.3.27 | ROSELON_RS14620 | -
N-(5-Phospho-D-ribosyl)anthranilate:pyrophosphate phosphoribosyl-transferase | Anthranilate + PRPP -> PPi + H+ + N-5-phosphoribosyl-anthranilate | cytosol | 2.4.2.18 | ROSELON_RS14630 | -
N-(5-Phospho-beta-D-ribosyl)anthranilate ketol-isomerase | N-5-phosphoribosyl-anthranilate <-> 1-(2-carboxyphenylamino)-1-deoxyribulose 5-phosphate | cytosol | 5.3.1.24 | ROSELON_RS02135 | -
1-(2-Carboxyphenylamino)-1-deoxy-D-ribulose-5-phosphate carboxy-lyase(cyclizing) | H+ + 1-(2-carboxyphenylamino)-1-deoxyribulose 5-phosphate -> H2O + CO2 + Indoleglycerol phosphate | cytosol | 4.1.1.48 | ROSELON_RS14635 | -
(1S,2R)-1-C-(indol-3-yl)glycerol 3-phosphate D-glyceraldehyde-3-phosphate-lyase | Indoleglycerol phosphate <-> Glyceraldehyde3-phosphate + indol | cytosol | 4.1.2.8, 4.2.1.20 | ROSELON_RS02125 and ROSELON_RS02085 | -
L-serine hydro-lyase (adding indole; L-tryptophan-forming) | L-Serine + indol -> H2O + L-Tryptophan | cytosol | 4.2.1.122, 4.2.1.20 | ROSELON_RS02125 and ROSELON_RS02085 | -
chorismate pyruvate-lyase (amino-accepting; anthranilate-forming) | NH3 + Chorismate -> H2O + Pyruvate + H+ + Anthranilate | cytosol | 4.1.3.27 | ROSELON_RS14620 | -
Chorismate pyruvatemutase | Chorismate -> Prephenate | cytosol | 5.4.99.5 | - | -
prephenate hydro-lyase (decarboxylating; phenylpyruvate-forming) | H+ + Prephenate -> H2O + CO2 + Phenylpyruvate | cytosol | 4.2.1.51, 4.2.1.91 | ROSELON_RS03055 | -
L-arogenate:2-oxoglutarate aminotransferase | Oxaloacetate + Pretyrosine <-> L-Aspartate + Prephenate | cytosol | 2.6.1.57, 2.6.1.78 | ROSELON_RS09085 | -
Prephenate:NADP+ oxidoreductase(decarboxylating) | NADP + Prephenate -> NADPH + CO2 + p-hydroxyphenylpyruvate | cytosol | 1.3.1.13 | - | -
Shikimate:NADP+ 3-oxidoreductase | NADP + Shikimate <-> NADPH + H+ + 3-Dehydroshikimate | cytosol | 1.1.1.25, 1.1.1.282 | ROSELON_RS04985 | -
Phosphoenolpyruvate:D-erythrose-4-phosphate C-(1-carboxyvinyl)transferase (phosphate hydrolysing, 2-carboxy-2-oxoethyl-forming) | H2O + Phosphoenolpyruvate + D-Erythrose4-phosphate -> Phosphate + DAHP | cytosol | 2.5.1.54, 4.1.2.15 | ROSELON_RS12650 | -
2-Dehydro-3-deoxy-D-arabino-heptonate 7-phosphate phosphate-lyase (cyclyzing) | DAHP -> Phosphate + 5-Dehydroquinate | cytosol | 4.2.3.4 | ROSELON_RS12480 | -
3-Dehydroquinate hydro-lyase | 5-Dehydroquinate -> H2O + 3-Dehydroshikimate | cytosol | 4.2.1.10 | ROSELON_RS13675 | -